KBase model GCF_000012845.1: Transport, extracellular
Organism: Parabacteroides distasonis ATCC 8503
3 reactions and 2 genes.
The model file names no subsystems; reactions are grouped by the subsystem or pathway that their identifiers have in BiGG, VMH, KEGG or MetaCyc, so a group may be only a fragment of its pathway.

- L-Proline [extracellular space] + Na+ [extracellular space] <-> L-Proline [cytosol] + Na+ [cytosol]. Na+/Proline-L symporter, encoded by BDI_RS06835.
- Phosphate [extracellular space] + 3 Na+ [extracellular space] <-> Phosphate [cytosol] + 3 Na+ [cytosol]. phosphate transport in/out via three Na+ symporter (EC 2.A.58.-.-), encoded by BDI_RS15750.
- Ca2+ [extracellular space] + H+ [cytosol] -> Ca2+ [cytosol] + H+ [extracellular space]. calcium transport in/out via proton antiporter (EC 2.A.19.-.-), no gene assigned.